AGORA2 Campylobacter coli LMG 23342, a genome-scale metabolic model of Campylobacter coli LMG 23342: subsystems with one or two reactions

Benzoate degradation
- 2-Hydroxymuconate <=> 4-Oxalocrotonate in the cytosol. 4-oxalocrotonate tautomerase (EC 5.3.2.6), encoded by CCO78_RS04345.
- 2-Carboxy-2,5-dihydro-5-oxofuran-2-acetate + proton => 5-Oxo-4,5-dihydrofuran-2-acetate + Carbon dioxide in the cytosol. 4-carboxymuconolactone decarboxylase (EC 4.1.1.44), encoded by WP_002831870.1.

Butanoate metabolism
- 2-Oxoglutarate + proton + Nicotinamide adenine dinucleotide - reduced <=> 2-hydroxyglutarate + Nicotinamide adenine dinucleotide in the cytosol. 2-hydroxyglutarate dehydrogenase (EC 1.1.99.2), encoded by serA [WP_002781748.1].

Aminobenzoate degradation
- 4-hydroxybenzoate + proton <=> Carbon dioxide + Phenol in the cytosol. 4 hydroxybenzoate carboxy lyase phenol forming, encoded by FOC43_RS02045 [WP_002780656.1] or WP_002831969.1 or CCO78_RS02015.
- Benzamide + Water => benzoate + Ammonium in the cytosol. Acylamide aminohydrolase (EC 3.5.1.4), encoded by CCO78_RS03540 or CCO78_RS04910.

Plant polysaccharide degradation
- Apigenin 7-O-beta-D-glucoside + UDP-apiose <=> Apigenin 7-O-[beta-D-apiosyl-(1->2)-beta-D-glucoside] + proton + UDP in the cytosol. UDP-apiose:apigenin 7-O-beta-D-glucoside 2-O-beta-D-apiofuranosyltransferase, encoded by CCO78_RS00750.

Steroid metabolism
- Acetyl-CoA + cortisol <=> Coenzyme A + Hydrocortisone acetate in the cytosol. Acetyl-CoA:cortisol O-acetyltransferase, encoded by cysE [WP_002780061.1].

Fatty acid oxidation
- acyl carrier protein + Acetyl-CoA <=> Acetyl-ACP + Coenzyme A in the cytosol. Acetyl Coenzyme A Acp Transacylase (EC 2.3.1.38), encoded by CCO78_RS02265 and (CCO78_RS07670 or CCO78_RS04685).
- O2 + Palmitoyl-CoA (n-C16:0CoA) + All-trans-Retinol => Retinyl Palmitate + Coenzyme A + Water in the cytosol. Palmitoyl-CoA:retinol O-acyltransferase, encoded by WP_002784232.1 or CCO78_RS06205.

Nucleotide salvage pathway
- Adenine + 5-Phospho-alpha-D-ribose 1-diphosphate => AMP + Diphosphate in the cytosol. Adenine Phosphoribosyltransferase (EC 2.4.2.7, 2.4.2.8), encoded by CCO78_RS01260 or apt [WP_002779611.1].
- 5-Phospho-alpha-D-ribose 1-diphosphate + uracil => Diphosphate + UMP in the cytosol. uracil phosphoribosyltransferase (EC 2.4.2.9), encoded by (CCO78_RS07600 or WP_002786098.1) and unknown gene.

Transport, extracellular
- Benzamide [extracellular space] <=> Benzamide [periplasm]. Benzamide diffusion extracellular to periplasm, no gene assigned.

C5-branched dibasic acid metabolism
- (3S)-Citryl-CoA <=> Acetyl-CoA + proton + Oxaloacetate in the cytosol. (3S)-citryl-CoA oxaloacetate-lyase (acetyl-CoA-forming), encoded by WP_002832781.1 or CCO78_RS07695.

Toluene degradation
- 4-Methylmuconolactone <=> 3-Methylmuconolactone in the cytosol. 4-Carboxymethyl-4-methylbut-2-en-1,4-olide methylmutase, encoded by purE [WP_002776481.1].

Squalene and cholesterol synthesis
- (R)-5-Diphosphomevalonate + ATP => ADP + Carbon dioxide + Isopentenyl diphosphate + hydrogenphosphate in the cytosol. Diphosphomevalonate Decarboxylase, Cytosol, encoded by hemE [WP_002789869.1].
- Farnesyl diphosphate <=> alpha-Farnesene + Diphosphate in the cytosol. (2E,6E)-farnesyl-diphosphate diphosphate-lyase(alpha-farnesene-forming), encoded by CCO78_RS02425 or aroC [WP_002778875.1].

tRNA Charging
- L-Glutamyl-tRNA(Glu) + proton + Nicotinamide adenine dinucleotide phosphate - reduced => L-Glutamate 1-semialdehyde + Nicotinamide adenine dinucleotide phosphate + tRNA (Glu) in the cytosol. glutamyl-tRNA reductase (EC 1.2.1.70), encoded by WP_002776103.1 or CCO78_RS08060.
- ATP + L-glutamate + tRNA (Glu) => AMP + L-Glutamyl-tRNA(Glu) + Diphosphate in the cytosol. Glutamyl-tRNA synthetase (EC 6.1.1.17), encoded by CCO78_RS07610.

Geraniol degradation
- ATP + cis-Geranyl-CoA + Bicarbonate <=> ADP + proton + Isohexenyl-glutaconyl-CoA + hydrogenphosphate in the cytosol. geranoyl-CoA:carbon-dioxide ligase (ADP-forming), encoded by CCO78_RS03680.
- Water + Nicotinamide adenine dinucleotide + trans-Citral <=> Geranic acid + 2 proton + Nicotinamide adenine dinucleotide - reduced in the cytosol. geranial:NAD+ oxidoreductase, encoded by CCO78_RS05445 or WP_002804984.1.

Taurine and hypotaurine metabolism
- L-cysteate(1-) + proton => Carbon dioxide + Taurine in the cytosol. 3-Sulfoalanine Carboxy-Lyase (EC 4.1.1.15, 4.1.1.29), encoded by speA [WP_002776646.1] or CCO78_RS02085.
- L-arginine + Taurine <=> Ornithine + Taurocyamine in the cytosol. L-arginine:taurine amidinotransferase, encoded by CCO78_RS04440 or FOC43_RS06105 [WP_002778066.1].

Ascorbate and aldarate metabolism
- L-gulono-1,4-lactone + Water <=> L-gulonate + proton in the cytosol. L-Gulono-1,4-lactone lactonohydrolase, encoded by pth [WP_002778160.1].

Histone phosphorylation
- Protein serine <=> [Protein]-D-serine in the cytosol. [Protein]-L-serine epimerase, encoded by CCO78_RS02515 or murI [WP_002778852.1].
- ATP + Protein histidine => ADP + proton + Protein N-pros-phosphohistidine in the cytosol. ATP:protein-L-histidine N(pi)-phosphotransferase, encoded by FOC43_RS04170 [WP_002781587.1] or CCO78_RS06200.

Nicotine degradation
- Methylitaconate <=> 2,3-Dimethylmaleate in the cytosol. Methylitaconate delta2-delta3-isomerase, encoded by WP_002831752.1.

Limonene and pinene degradation
- cis-2-Methyl-5-isopropylhexa-2,5-dienal + Water + Nicotinamide adenine dinucleotide <=> cis-2-Methyl-5-isopropylhexa-2,5-dienoic acid + 2 proton + Nicotinamide adenine dinucleotide - reduced in the cytosol. cis-2-Methyl-5-isopropylhexa-2,5-dienal dehydrogenase, encoded by WP_002804984.1 or CCO78_RS05445.
- Water + Nicotinamide adenine dinucleotide + trans-2-Methyl-5-isopropylhexa-2,5-dienal <=> 2 proton + Nicotinamide adenine dinucleotide - reduced + trans-2-Methyl-5-isopropylhexa-2,5-dienoic acid in the cytosol. trans-2-Methyl-5-isopropylhexa-2,5-dienal dehydrogenase, encoded by WP_002804984.1 or CCO78_RS05445.

Naphthalene degradation
- 2-Methylnaphthalene + Fumarate => Naphthyl-2-methyl-succinic acid in the cytosol. Spore photoproduct lyase (EC 4.1.99.-), encoded by WP_002832855.1.

Cyanoamino acid metabolism
- (Z)-Phenylacetaldehyde oxime <=> Benzyl cyanide + Water in the cytosol. (Z)-phenylacetaldehyde-oxime hydro-lyase, encoded by CCO78_RS05040 or FOC43_RS02950 [WP_002779590.1].

Oxidative phosphorylation
- Water + Diphosphate => proton + 2 hydrogenphosphate in the cytosol. Inorganic Diphosphatase (EC 3.6.1.1), encoded by ppa [WP_002776378.1] or CCO78_RS06380.

Carbon fixation in photosynthetic organisms
- Water + Sedoheptulose 1,7-bisphosphate => hydrogenphosphate + Sedoheptulose 7-phosphate in the cytosol. Sedoheptulose 1,7-bisphosphate 1-phosphohydrolase, encoded by CCO78_RS03350.

Starch and sucrose metabolism
- 2 Sucrose <=> 1F-beta-D-Fructosylsucrose + D-glucose in the cytosol. Sucrose:sucrose 1F-beta-D-fructosyltransferase, encoded by WP_002777808.1 or WP_002792024.1 or CCO78_RS05920.

Isoquinoline alkaloid biosynthesis
- S-Adenosyl-L-methionine + Phospholipid olefinic fatty acid <=> S-Adenosyl-L-homocysteine + proton + Phospholipid methylene fatty acid in the cytosol. S-Adenosyl-L-methionine:unsaturated-phospholipid methyltransferase, encoded by CCO78_RS04655.

Selenoamino acid metabolism
- ATP + Water + Selenide => AMP + hydrogenphosphate + Selenophosphate in the cytosol. Selenophosphate Synthase (EC 2.7.9.3), encoded by CCO78_RS02900.

Bile acid synthesis
- Nicotinamide adenine dinucleotide + 5beta-cholestane-3alpha,7alpha,26-triol <=> proton + Nicotinamide adenine dinucleotide - reduced + 3alpha,7alpha-dihydroxy-5beta-cholestan-26-al in the cytosol. Alcohol Dehydrogenase Bile Acid Biosynthesis, encoded by CCO78_RS00435 or WP_002832443.1.